Organism: Homo sapiens

Pathways:
Cardiolipin Biosynthesis CL(i-12:0/18:2(9Z,11Z)/i-21:0/i-18:0) (SMP49404); Cardiolipin Biosynthesis CL(i-12:0/18:2(9Z,11Z)/i-21:0/i-19:0) (SMP49405); Cardiolipin Biosynthesis CL(i-12:0/18:2(9Z,11Z)/i-21:0/i-20:0) (SMP49406); Cardiolipin Biosynthesis CL(i-12:0/18:2(9Z,11Z)/i-21:0/i-21:0) (SMP49407); Cardiolipin Biosynthesis CL(i-12:0/18:2(9Z,11Z)/i-21:0/i-22:0) (SMP49408); Cardiolipin Biosynthesis CL(i-12:0/18:2(9Z,11Z)/i-21:0/i-24:0) (SMP49409); Cardiolipin Biosynthesis CL(i-12:0/18:2(9Z,11Z)/i-22:0/18:2(9Z,11Z)) (SMP49410); Cardiolipin Biosynthesis CL(i-12:0/18:2(9Z,11Z)/i-22:0/a-13:0) (SMP49411); Cardiolipin Biosynthesis CL(i-12:0/18:2(9Z,11Z)/i-22:0/a-15:0) (SMP49412); Cardiolipin Biosynthesis CL(i-12:0/18:2(9Z,11Z)/i-22:0/a-17:0) (SMP49413); Cardiolipin Biosynthesis CL(i-12:0/18:2(9Z,11Z)/i-22:0/a-21:0) (SMP49414); Cardiolipin Biosynthesis CL(i-12:0/18:2(9Z,11Z)/i-22:0/a-25:0) (SMP49415); Cardiolipin Biosynthesis CL(i-12:0/18:2(9Z,11Z)/i-22:0/i-12:0) (SMP49416); Cardiolipin Biosynthesis CL(i-12:0/18:2(9Z,11Z)/i-22:0/i-13:0) (SMP49417); Cardiolipin Biosynthesis CL(i-12:0/18:2(9Z,11Z)/i-22:0/i-14:0) (SMP49418); Cardiolipin Biosynthesis CL(i-12:0/18:2(9Z,11Z)/i-22:0/i-15:0) (SMP49419); Cardiolipin Biosynthesis CL(i-12:0/18:2(9Z,11Z)/i-22:0/i-16:0) (SMP49420); Cardiolipin Biosynthesis CL(i-12:0/18:2(9Z,11Z)/i-22:0/i-17:0) (SMP49421); Cardiolipin Biosynthesis CL(i-12:0/18:2(9Z,11Z)/i-22:0/i-18:0) (SMP49422); Cardiolipin Biosynthesis CL(i-12:0/18:2(9Z,11Z)/i-22:0/i-19:0) (SMP49423); Cardiolipin Biosynthesis CL(i-12:0/18:2(9Z,11Z)/i-22:0/i-20:0) (SMP49424); Cardiolipin Biosynthesis CL(i-12:0/18:2(9Z,11Z)/i-22:0/i-21:0) (SMP49425); Cardiolipin Biosynthesis CL(i-12:0/18:2(9Z,11Z)/i-22:0/i-22:0) (SMP49426); Cardiolipin Biosynthesis CL(i-12:0/18:2(9Z,11Z)/i-22:0/i-24:0) (SMP49427); Cardiolipin Biosynthesis CL(i-12:0/18:2(9Z,11Z)/i-24:0/18:2(9Z,11Z)) (SMP49428); Cardiolipin Biosynthesis CL(i-12:0/18:2(9Z,11Z)/i-24:0/a-13:0) (SMP49429); Cardiolipin Biosynthesis CL(i-12:0/18:2(9Z,11Z)/i-24:0/a-15:0) (SMP49430); Cardiolipin Biosynthesis CL(i-12:0/18:2(9Z,11Z)/i-24:0/a-17:0) (SMP49431); Cardiolipin Biosynthesis CL(i-12:0/18:2(9Z,11Z)/i-24:0/a-21:0) (SMP49432); Cardiolipin Biosynthesis CL(i-12:0/18:2(9Z,11Z)/i-24:0/a-25:0) (SMP49433); Cardiolipin Biosynthesis CL(i-12:0/18:2(9Z,11Z)/i-24:0/i-12:0) (SMP49434); Cardiolipin Biosynthesis CL(i-12:0/18:2(9Z,11Z)/i-24:0/i-13:0) (SMP49435); Cardiolipin Biosynthesis CL(i-12:0/18:2(9Z,11Z)/i-24:0/i-14:0) (SMP49436); Cardiolipin Biosynthesis CL(i-12:0/18:2(9Z,11Z)/i-24:0/i-15:0) (SMP49437); Cardiolipin Biosynthesis CL(i-12:0/18:2(9Z,11Z)/i-24:0/i-16:0) (SMP49438); Cardiolipin Biosynthesis CL(i-12:0/18:2(9Z,11Z)/i-24:0/i-17:0) (SMP49439); Cardiolipin Biosynthesis CL(i-12:0/18:2(9Z,11Z)/i-24:0/i-18:0) (SMP49440); Cardiolipin Biosynthesis CL(i-12:0/18:2(9Z,11Z)/i-24:0/i-19:0) (SMP49441); Cardiolipin Biosynthesis CL(i-12:0/18:2(9Z,11Z)/i-24:0/i-20:0) (SMP49442); Cardiolipin Biosynthesis CL(i-12:0/18:2(9Z,11Z)/i-24:0/i-21:0) (SMP49443); Cardiolipin Biosynthesis CL(i-12:0/18:2(9Z,11Z)/i-24:0/i-22:0) (SMP49444); Cardiolipin Biosynthesis CL(i-12:0/18:2(9Z,11Z)/i-24:0/i-24:0) (SMP49445); Cardiolipin Biosynthesis CL(i-12:0/a-13:0/18:2(9Z,11Z)/18:2(9Z,11Z)) (SMP49446); Cardiolipin Biosynthesis CL(i-12:0/a-13:0/18:2(9Z,11Z)/a-13:0) (SMP49447); Cardiolipin Biosynthesis CL(i-12:0/a-13:0/18:2(9Z,11Z)/a-15:0) (SMP49448); Cardiolipin Biosynthesis CL(i-12:0/a-13:0/18:2(9Z,11Z)/a-17:0) (SMP49449); Cardiolipin Biosynthesis CL(i-12:0/a-13:0/18:2(9Z,11Z)/a-21:0) (SMP49450); Cardiolipin Biosynthesis CL(i-12:0/a-13:0/18:2(9Z,11Z)/a-25:0) (SMP49451); Cardiolipin Biosynthesis CL(i-12:0/a-13:0/18:2(9Z,11Z)/i-12:0) (SMP49452); Cardiolipin Biosynthesis CL(i-12:0/a-13:0/18:2(9Z,11Z)/i-13:0) (SMP49453); Cardiolipin Biosynthesis CL(i-12:0/a-13:0/18:2(9Z,11Z)/i-14:0) (SMP49454); Cardiolipin Biosynthesis CL(i-12:0/a-13:0/18:2(9Z,11Z)/i-15:0) (SMP49455); Cardiolipin Biosynthesis CL(i-12:0/a-13:0/18:2(9Z,11Z)/i-16:0) (SMP49456); Cardiolipin Biosynthesis CL(i-12:0/a-13:0/18:2(9Z,11Z)/i-17:0) (SMP49457); Cardiolipin Biosynthesis CL(i-12:0/a-13:0/18:2(9Z,11Z)/i-18:0) (SMP49458); Cardiolipin Biosynthesis CL(i-12:0/a-13:0/18:2(9Z,11Z)/i-19:0) (SMP49459); Cardiolipin Biosynthesis CL(i-12:0/a-13:0/18:2(9Z,11Z)/i-20:0) (SMP49460); Cardiolipin Biosynthesis CL(i-12:0/a-13:0/18:2(9Z,11Z)/i-21:0) (SMP49461); Cardiolipin Biosynthesis CL(i-12:0/a-13:0/18:2(9Z,11Z)/i-22:0) (SMP49462); Cardiolipin Biosynthesis CL(i-12:0/a-13:0/18:2(9Z,11Z)/i-24:0) (SMP49463); Cardiolipin Biosynthesis CL(i-12:0/a-13:0/a-13:0/18:2(9Z,11Z)) (SMP49464); Cardiolipin Biosynthesis CL(i-12:0/a-13:0/a-13:0/a-13:0) (SMP49465); Cardiolipin Biosynthesis CL(i-12:0/a-13:0/a-13:0/a-15:0) (SMP49466); Cardiolipin Biosynthesis CL(i-12:0/a-13:0/a-13:0/a-17:0) (SMP49467); Cardiolipin Biosynthesis CL(i-12:0/a-13:0/a-13:0/a-21:0) (SMP49468); Cardiolipin Biosynthesis CL(i-12:0/a-13:0/a-13:0/a-25:0) (SMP49469); Cardiolipin Biosynthesis CL(i-12:0/a-13:0/a-13:0/i-12:0) (SMP49470); Cardiolipin Biosynthesis CL(i-12:0/a-13:0/a-13:0/i-13:0) (SMP49471); Cardiolipin Biosynthesis CL(i-12:0/a-13:0/a-13:0/i-14:0) (SMP49472); Cardiolipin Biosynthesis CL(i-12:0/a-13:0/a-13:0/i-15:0) (SMP49473); Cardiolipin Biosynthesis CL(i-12:0/a-13:0/a-13:0/i-16:0) (SMP49474); Cardiolipin Biosynthesis CL(i-12:0/a-13:0/a-13:0/i-17:0) (SMP49475); Cardiolipin Biosynthesis CL(i-12:0/a-13:0/a-13:0/i-18:0) (SMP49476); Cardiolipin Biosynthesis CL(i-12:0/a-13:0/a-13:0/i-19:0) (SMP49477); Cardiolipin Biosynthesis CL(i-12:0/a-13:0/a-13:0/i-20:0) (SMP49478); Cardiolipin Biosynthesis CL(i-12:0/a-13:0/a-13:0/i-21:0) (SMP49479); Cardiolipin Biosynthesis CL(i-12:0/a-13:0/a-13:0/i-22:0) (SMP49480); Cardiolipin Biosynthesis CL(i-12:0/a-13:0/a-13:0/i-24:0) (SMP49481); Cardiolipin Biosynthesis CL(i-12:0/a-13:0/a-15:0/18:2(9Z,11Z)) (SMP49482); Cardiolipin Biosynthesis CL(i-12:0/a-13:0/a-15:0/a-13:0) (SMP49483); Cardiolipin Biosynthesis CL(i-12:0/a-13:0/a-15:0/a-15:0) (SMP49484); Cardiolipin Biosynthesis CL(i-12:0/a-13:0/a-15:0/a-17:0) (SMP49485); Cardiolipin Biosynthesis CL(i-12:0/a-13:0/a-15:0/a-21:0) (SMP49486); Cardiolipin Biosynthesis CL(i-12:0/a-13:0/a-15:0/a-25:0) (SMP49487); Cardiolipin Biosynthesis CL(i-12:0/a-13:0/a-15:0/i-12:0) (SMP49488); Cardiolipin Biosynthesis CL(i-12:0/a-13:0/a-15:0/i-13:0) (SMP49489); Cardiolipin Biosynthesis CL(i-12:0/a-13:0/a-15:0/i-14:0) (SMP49490); Cardiolipin Biosynthesis CL(i-12:0/a-13:0/a-15:0/i-15:0) (SMP49491); Cardiolipin Biosynthesis CL(i-12:0/a-13:0/a-15:0/i-16:0) (SMP49492); Cardiolipin Biosynthesis CL(i-12:0/a-13:0/a-15:0/i-17:0) (SMP49493); Cardiolipin Biosynthesis CL(i-12:0/a-13:0/a-15:0/i-18:0) (SMP49494); Cardiolipin Biosynthesis CL(i-12:0/a-13:0/a-15:0/i-19:0) (SMP49495); Cardiolipin Biosynthesis CL(i-12:0/a-13:0/a-15:0/i-20:0) (SMP49496); Cardiolipin Biosynthesis CL(i-12:0/a-13:0/a-15:0/i-21:0) (SMP49497); Cardiolipin Biosynthesis CL(i-12:0/a-13:0/a-15:0/i-22:0) (SMP49498); Cardiolipin Biosynthesis CL(i-12:0/a-13:0/a-15:0/i-24:0) (SMP49499); Cardiolipin Biosynthesis CL(i-12:0/a-13:0/a-17:0/18:2(9Z,11Z)) (SMP49500); Cardiolipin Biosynthesis CL(i-12:0/a-13:0/a-17:0/a-13:0) (SMP49501); Cardiolipin Biosynthesis CL(i-12:0/a-13:0/a-17:0/a-15:0) (SMP49502); Cardiolipin Biosynthesis CL(i-12:0/a-13:0/a-17:0/a-17:0) (SMP49503); Cardiolipin Biosynthesis CL(i-12:0/a-13:0/a-17:0/a-21:0) (SMP49504); Cardiolipin Biosynthesis CL(i-12:0/a-13:0/a-17:0/a-25:0) (SMP49505); Cardiolipin Biosynthesis CL(i-12:0/a-13:0/a-17:0/i-12:0) (SMP49506); Cardiolipin Biosynthesis CL(i-12:0/a-13:0/a-17:0/i-13:0) (SMP49507); Cardiolipin Biosynthesis CL(i-12:0/a-13:0/a-17:0/i-14:0) (SMP49508); Cardiolipin Biosynthesis CL(i-12:0/a-13:0/a-17:0/i-15:0) (SMP49509); Cardiolipin Biosynthesis CL(i-12:0/a-13:0/a-17:0/i-16:0) (SMP49510); Cardiolipin Biosynthesis CL(i-12:0/a-13:0/a-17:0/i-17:0) (SMP49511); Cardiolipin Biosynthesis CL(i-12:0/a-13:0/a-17:0/i-18:0) (SMP49512); Cardiolipin Biosynthesis CL(i-12:0/a-13:0/a-17:0/i-19:0) (SMP49513); Cardiolipin Biosynthesis CL(i-12:0/a-13:0/a-17:0/i-20:0) (SMP49514); Cardiolipin Biosynthesis CL(i-12:0/a-13:0/a-17:0/i-21:0) (SMP49515); Cardiolipin Biosynthesis CL(i-12:0/a-13:0/a-17:0/i-22:0) (SMP49516); Cardiolipin Biosynthesis CL(i-12:0/a-13:0/a-17:0/i-24:0) (SMP49517); Cardiolipin Biosynthesis CL(i-12:0/a-13:0/a-21:0/18:2(9Z,11Z)) (SMP49518); Cardiolipin Biosynthesis CL(i-12:0/a-13:0/a-21:0/a-13:0) (SMP49519); Cardiolipin Biosynthesis CL(i-12:0/a-13:0/a-21:0/a-15:0) (SMP49520); Cardiolipin Biosynthesis CL(i-12:0/a-13:0/a-21:0/a-17:0) (SMP49521); Cardiolipin Biosynthesis CL(i-12:0/a-13:0/a-21:0/a-21:0) (SMP49522); Cardiolipin Biosynthesis CL(i-12:0/a-13:0/a-21:0/a-25:0) (SMP49523); Cardiolipin Biosynthesis CL(i-12:0/a-13:0/a-21:0/i-12:0) (SMP49524); Cardiolipin Biosynthesis CL(i-12:0/a-13:0/a-21:0/i-13:0) (SMP49525); Cardiolipin Biosynthesis CL(i-12:0/a-13:0/a-21:0/i-14:0) (SMP49526); Cardiolipin Biosynthesis CL(i-12:0/a-13:0/a-21:0/i-15:0) (SMP49527); Cardiolipin Biosynthesis CL(i-12:0/a-13:0/a-21:0/i-16:0) (SMP49528); Cardiolipin Biosynthesis CL(i-12:0/a-13:0/a-21:0/i-17:0) (SMP49529); Cardiolipin Biosynthesis CL(i-12:0/a-13:0/a-21:0/i-18:0) (SMP49530); Cardiolipin Biosynthesis CL(i-12:0/a-13:0/a-21:0/i-19:0) (SMP49531); Cardiolipin Biosynthesis CL(i-12:0/a-13:0/a-21:0/i-20:0) (SMP49532); Cardiolipin Biosynthesis CL(i-12:0/a-13:0/a-21:0/i-21:0) (SMP49533); Cardiolipin Biosynthesis CL(i-12:0/a-13:0/a-21:0/i-22:0) (SMP49534); Cardiolipin Biosynthesis CL(i-12:0/a-13:0/a-21:0/i-24:0) (SMP49535); Cardiolipin Biosynthesis CL(i-12:0/a-13:0/a-25:0/18:2(9Z,11Z)) (SMP49536); Cardiolipin Biosynthesis CL(i-12:0/a-13:0/a-25:0/a-13:0) (SMP49537); Cardiolipin Biosynthesis CL(i-12:0/a-13:0/a-25:0/a-15:0) (SMP49538); Cardiolipin Biosynthesis CL(i-12:0/a-13:0/a-25:0/a-17:0) (SMP49539); Cardiolipin Biosynthesis CL(i-12:0/a-13:0/a-25:0/a-21:0) (SMP49540); Cardiolipin Biosynthesis CL(i-12:0/a-13:0/a-25:0/a-25:0) (SMP49541); Cardiolipin Biosynthesis CL(i-12:0/a-13:0/a-25:0/i-12:0) (SMP49542); Cardiolipin Biosynthesis CL(i-12:0/a-13:0/a-25:0/i-13:0) (SMP49543); Cardiolipin Biosynthesis CL(i-12:0/a-13:0/a-25:0/i-14:0) (SMP49544); Cardiolipin Biosynthesis CL(i-12:0/a-13:0/a-25:0/i-15:0) (SMP49545); Cardiolipin Biosynthesis CL(i-12:0/a-13:0/a-25:0/i-16:0) (SMP49546); Cardiolipin Biosynthesis CL(i-12:0/a-13:0/a-25:0/i-17:0) (SMP49547); Cardiolipin Biosynthesis CL(i-12:0/a-13:0/a-25:0/i-18:0) (SMP49548); Cardiolipin Biosynthesis CL(i-12:0/a-13:0/a-25:0/i-19:0) (SMP49549); Cardiolipin Biosynthesis CL(i-12:0/a-13:0/a-25:0/i-20:0) (SMP49550); Cardiolipin Biosynthesis CL(i-12:0/a-13:0/a-25:0/i-21:0) (SMP49551); Cardiolipin Biosynthesis CL(i-12:0/a-13:0/a-25:0/i-22:0) (SMP49552); Cardiolipin Biosynthesis CL(i-12:0/a-13:0/a-25:0/i-24:0) (SMP49553); Cardiolipin Biosynthesis CL(i-12:0/a-13:0/i-12:0/18:2(9Z,11Z)) (SMP49554); Cardiolipin Biosynthesis CL(i-12:0/a-13:0/i-12:0/a-13:0) (SMP49555); Cardiolipin Biosynthesis CL(i-12:0/a-13:0/i-12:0/a-15:0) (SMP49556); Cardiolipin Biosynthesis CL(i-12:0/a-13:0/i-12:0/a-17:0) (SMP49557); Cardiolipin Biosynthesis CL(i-12:0/a-13:0/i-12:0/a-21:0) (SMP49558); Cardiolipin Biosynthesis CL(i-12:0/a-13:0/i-12:0/a-25:0) (SMP49559); Cardiolipin Biosynthesis CL(i-12:0/a-13:0/i-12:0/i-12:0) (SMP49560); Cardiolipin Biosynthesis CL(i-12:0/a-13:0/i-12:0/i-13:0) (SMP49561); Cardiolipin Biosynthesis CL(i-12:0/a-13:0/i-12:0/i-14:0) (SMP49562); Cardiolipin Biosynthesis CL(i-12:0/a-13:0/i-12:0/i-15:0) (SMP49563); Cardiolipin Biosynthesis CL(i-12:0/a-13:0/i-12:0/i-16:0) (SMP49564); Cardiolipin Biosynthesis CL(i-12:0/a-13:0/i-12:0/i-17:0) (SMP49565); Cardiolipin Biosynthesis CL(i-12:0/a-13:0/i-12:0/i-18:0) (SMP49566); Cardiolipin Biosynthesis CL(i-12:0/a-13:0/i-12:0/i-19:0) (SMP49567); Cardiolipin Biosynthesis CL(i-12:0/a-13:0/i-12:0/i-20:0) (SMP49568); Cardiolipin Biosynthesis CL(i-12:0/a-13:0/i-12:0/i-21:0) (SMP49569); Cardiolipin Biosynthesis CL(i-12:0/a-13:0/i-12:0/i-22:0) (SMP49570); Cardiolipin Biosynthesis CL(i-12:0/a-13:0/i-12:0/i-24:0) (SMP49571); Cardiolipin Biosynthesis CL(i-12:0/a-13:0/i-13:0/18:2(9Z,11Z)) (SMP49572); Cardiolipin Biosynthesis CL(i-12:0/a-13:0/i-13:0/a-13:0) (SMP49573); Cardiolipin Biosynthesis CL(i-12:0/a-13:0/i-13:0/a-15:0) (SMP49574); Cardiolipin Biosynthesis CL(i-12:0/a-13:0/i-13:0/a-17:0) (SMP49575); Cardiolipin Biosynthesis CL(i-12:0/a-13:0/i-13:0/a-25:0) (SMP49576); Cardiolipin Biosynthesis CL(i-12:0/a-13:0/i-13:0/i-12:0) (SMP49577); Cardiolipin Biosynthesis CL(i-12:0/a-13:0/i-13:0/i-13:0) (SMP49578); Cardiolipin Biosynthesis CL(i-12:0/a-13:0/i-13:0/i-14:0) (SMP49579); Cardiolipin Biosynthesis CL(i-12:0/a-13:0/i-13:0/i-15:0) (SMP49580); Cardiolipin Biosynthesis CL(i-12:0/a-13:0/i-13:0/i-16:0) (SMP49581); Cardiolipin Biosynthesis CL(i-12:0/a-13:0/i-13:0/i-17:0) (SMP49582); Cardiolipin Biosynthesis CL(i-12:0/a-13:0/i-13:0/i-18:0) (SMP49583); Cardiolipin Biosynthesis CL(i-12:0/a-13:0/i-13:0/i-19:0) (SMP49584); Cardiolipin Biosynthesis CL(i-12:0/a-13:0/i-13:0/i-20:0) (SMP49585); Cardiolipin Biosynthesis CL(i-12:0/a-13:0/i-13:0/i-21:0) (SMP49586); Cardiolipin Biosynthesis CL(i-12:0/a-13:0/i-13:0/i-22:0) (SMP49587); Cardiolipin Biosynthesis CL(i-12:0/a-13:0/i-13:0/i-24:0) (SMP49588); Cardiolipin Biosynthesis CL(i-12:0/a-13:0/i-14:0/18:2(9Z,11Z)) (SMP49589); Cardiolipin Biosynthesis CL(i-12:0/a-13:0/i-14:0/a-13:0) (SMP49590); Cardiolipin Biosynthesis CL(i-12:0/a-13:0/i-14:0/a-15:0) (SMP49591); Cardiolipin Biosynthesis CL(i-12:0/a-13:0/i-14:0/a-17:0) (SMP49592); Cardiolipin Biosynthesis CL(i-12:0/a-13:0/i-14:0/a-21:0) (SMP49593); Cardiolipin Biosynthesis CL(i-12:0/a-13:0/i-14:0/a-25:0) (SMP49594); Cardiolipin Biosynthesis CL(i-12:0/a-13:0/i-14:0/i-12:0) (SMP49595); Cardiolipin Biosynthesis CL(i-12:0/a-13:0/i-14:0/i-13:0) (SMP49596); Cardiolipin Biosynthesis CL(i-12:0/a-13:0/i-14:0/i-14:0) (SMP49597); Cardiolipin Biosynthesis CL(i-12:0/a-13:0/i-14:0/i-15:0) (SMP49598); Cardiolipin Biosynthesis CL(i-12:0/a-13:0/i-14:0/i-16:0) (SMP49599); Cardiolipin Biosynthesis CL(i-12:0/a-13:0/i-14:0/i-17:0) (SMP49600); Cardiolipin Biosynthesis CL(i-12:0/a-13:0/i-14:0/i-18:0) (SMP49601); Cardiolipin Biosynthesis CL(i-12:0/a-13:0/i-14:0/i-19:0) (SMP49602); Cardiolipin Biosynthesis CL(i-12:0/a-13:0/i-14:0/i-20:0) (SMP49603); Cardiolipin Biosynthesis CL(i-12:0/a-13:0/i-14:0/i-21:0) (SMP49604); Cardiolipin Biosynthesis CL(i-12:0/a-13:0/i-14:0/i-22:0) (SMP49605); Cardiolipin Biosynthesis CL(i-12:0/a-13:0/i-14:0/i-24:0) (SMP49606); Cardiolipin Biosynthesis CL(i-12:0/a-13:0/i-15:0/18:2(9Z,11Z)) (SMP49607); Cardiolipin Biosynthesis CL(i-12:0/a-13:0/i-15:0/a-13:0) (SMP49608); Cardiolipin Biosynthesis CL(i-12:0/a-13:0/i-15:0/a-15:0) (SMP49609); Cardiolipin Biosynthesis CL(i-12:0/a-13:0/i-15:0/a-17:0) (SMP49610); Cardiolipin Biosynthesis CL(i-12:0/a-13:0/i-15:0/a-21:0) (SMP49611); Cardiolipin Biosynthesis CL(i-12:0/a-13:0/i-15:0/a-25:0) (SMP49612); Cardiolipin Biosynthesis CL(i-12:0/a-13:0/i-15:0/i-12:0) (SMP49613); Cardiolipin Biosynthesis CL(i-12:0/a-13:0/i-15:0/i-13:0) (SMP49614); Cardiolipin Biosynthesis CL(i-12:0/a-13:0/i-15:0/i-14:0) (SMP49615); Cardiolipin Biosynthesis CL(i-12:0/a-13:0/i-15:0/i-15:0) (SMP49616); Cardiolipin Biosynthesis CL(i-12:0/a-13:0/i-15:0/i-16:0) (SMP49617); Cardiolipin Biosynthesis CL(i-12:0/a-13:0/i-15:0/i-17:0) (SMP49618); Cardiolipin Biosynthesis CL(i-12:0/a-13:0/i-15:0/i-18:0) (SMP49619); Cardiolipin Biosynthesis CL(i-12:0/a-13:0/i-15:0/i-19:0) (SMP49620); Cardiolipin Biosynthesis CL(i-12:0/a-13:0/i-15:0/i-20:0) (SMP49621); Cardiolipin Biosynthesis CL(i-12:0/a-13:0/i-15:0/i-21:0) (SMP49622); Cardiolipin Biosynthesis CL(i-12:0/a-13:0/i-15:0/i-22:0) (SMP49623); Cardiolipin Biosynthesis CL(i-12:0/a-13:0/i-15:0/i-24:0) (SMP49624); Cardiolipin Biosynthesis CL(i-12:0/a-13:0/i-16:0/18:2(9Z,11Z)) (SMP49625); Cardiolipin Biosynthesis CL(i-12:0/a-13:0/i-16:0/a-13:0) (SMP49626); Cardiolipin Biosynthesis CL(i-12:0/a-13:0/i-16:0/a-15:0) (SMP49627); Cardiolipin Biosynthesis CL(i-12:0/a-13:0/i-16:0/a-17:0) (SMP49628); Cardiolipin Biosynthesis CL(i-12:0/a-13:0/i-16:0/a-21:0) (SMP49629); Cardiolipin Biosynthesis CL(i-12:0/a-13:0/i-16:0/a-25:0) (SMP49630); Cardiolipin Biosynthesis CL(i-12:0/a-13:0/i-16:0/i-12:0) (SMP49631); Cardiolipin Biosynthesis CL(i-12:0/a-13:0/i-16:0/i-13:0) (SMP49632); Cardiolipin Biosynthesis CL(i-12:0/a-13:0/i-16:0/i-14:0) (SMP49633); Cardiolipin Biosynthesis CL(i-12:0/a-13:0/i-16:0/i-15:0) (SMP49634); Cardiolipin Biosynthesis CL(i-12:0/a-13:0/i-16:0/i-16:0) (SMP49635); Cardiolipin Biosynthesis CL(i-12:0/a-13:0/i-16:0/i-17:0) (SMP49636); Cardiolipin Biosynthesis CL(i-12:0/a-13:0/i-16:0/i-18:0) (SMP49637); Cardiolipin Biosynthesis CL(i-12:0/a-13:0/i-16:0/i-19:0) (SMP49638); Cardiolipin Biosynthesis CL(i-12:0/a-13:0/i-16:0/i-20:0) (SMP49639); Cardiolipin Biosynthesis CL(i-12:0/a-13:0/i-16:0/i-21:0) (SMP49640); Cardiolipin Biosynthesis CL(i-12:0/a-13:0/i-16:0/i-22:0) (SMP49641); Cardiolipin Biosynthesis CL(i-12:0/a-13:0/i-17:0/18:2(9Z,11Z)) (SMP49642); Cardiolipin Biosynthesis CL(i-12:0/a-13:0/i-17:0/a-13:0) (SMP49643); Cardiolipin Biosynthesis CL(i-12:0/a-13:0/i-17:0/a-15:0) (SMP49644); Cardiolipin Biosynthesis CL(i-12:0/a-13:0/i-17:0/a-17:0) (SMP49645); Cardiolipin Biosynthesis CL(i-12:0/a-13:0/i-17:0/a-21:0) (SMP49646); Cardiolipin Biosynthesis CL(i-12:0/a-13:0/i-17:0/a-25:0) (SMP49647); Cardiolipin Biosynthesis CL(i-12:0/a-13:0/i-17:0/i-12:0) (SMP49648); Cardiolipin Biosynthesis CL(i-12:0/a-13:0/i-17:0/i-13:0) (SMP49649); Cardiolipin Biosynthesis CL(i-12:0/a-13:0/i-17:0/i-14:0) (SMP49650); Cardiolipin Biosynthesis CL(i-12:0/a-13:0/i-17:0/i-15:0) (SMP49651); Cardiolipin Biosynthesis CL(i-12:0/a-13:0/i-17:0/i-16:0) (SMP49652); Cardiolipin Biosynthesis CL(i-12:0/a-13:0/i-17:0/i-17:0) (SMP49653); Cardiolipin Biosynthesis CL(i-12:0/a-13:0/i-17:0/i-18:0) (SMP49654); Cardiolipin Biosynthesis CL(i-12:0/a-13:0/i-17:0/i-19:0) (SMP49655); Cardiolipin Biosynthesis CL(i-12:0/a-13:0/i-17:0/i-20:0) (SMP49656); Cardiolipin Biosynthesis CL(i-12:0/a-13:0/i-17:0/i-21:0) (SMP49657); Cardiolipin Biosynthesis CL(i-12:0/a-13:0/i-17:0/i-22:0) (SMP49658); Cardiolipin Biosynthesis CL(i-12:0/a-13:0/i-17:0/i-24:0) (SMP49659); Cardiolipin Biosynthesis CL(i-12:0/a-13:0/i-18:0/18:2(9Z,11Z)) (SMP49660); Cardiolipin Biosynthesis CL(i-12:0/a-13:0/i-18:0/a-13:0) (SMP49661); Cardiolipin Biosynthesis CL(i-12:0/a-13:0/i-18:0/a-15:0) (SMP49662); Cardiolipin Biosynthesis CL(i-12:0/a-13:0/i-18:0/a-17:0) (SMP49663); Cardiolipin Biosynthesis CL(i-12:0/a-13:0/i-18:0/a-21:0) (SMP49664); Cardiolipin Biosynthesis CL(i-12:0/a-13:0/i-18:0/a-25:0) (SMP49665); Cardiolipin Biosynthesis CL(i-12:0/a-13:0/i-18:0/i-12:0) (SMP49666); Cardiolipin Biosynthesis CL(i-12:0/a-13:0/i-18:0/i-13:0) (SMP49667); Cardiolipin Biosynthesis CL(i-12:0/a-13:0/i-18:0/i-14:0) (SMP49668); Cardiolipin Biosynthesis CL(i-12:0/a-13:0/i-18:0/i-15:0) (SMP49669); Cardiolipin Biosynthesis CL(i-12:0/a-13:0/i-18:0/i-16:0) (SMP49670); Cardiolipin Biosynthesis CL(i-12:0/a-13:0/i-18:0/i-17:0) (SMP49671); Cardiolipin Biosynthesis CL(i-12:0/a-13:0/i-18:0/i-18:0) (SMP49672); Cardiolipin Biosynthesis CL(i-12:0/a-13:0/i-18:0/i-19:0) (SMP49673); Cardiolipin Biosynthesis CL(i-12:0/a-13:0/i-18:0/i-20:0) (SMP49674); Cardiolipin Biosynthesis CL(i-12:0/a-13:0/i-18:0/i-21:0) (SMP49675); Cardiolipin Biosynthesis CL(i-12:0/a-13:0/i-18:0/i-22:0) (SMP49676); Cardiolipin Biosynthesis CL(i-12:0/a-13:0/i-18:0/i-24:0) (SMP49677); Cardiolipin Biosynthesis CL(i-12:0/a-13:0/i-19:0/18:2(9Z,11Z)) (SMP49678); Cardiolipin Biosynthesis CL(i-12:0/a-13:0/i-19:0/a-13:0) (SMP49679); Cardiolipin Biosynthesis CL(i-12:0/a-13:0/i-19:0/a-15:0) (SMP49680); Cardiolipin Biosynthesis CL(i-12:0/a-13:0/i-19:0/a-17:0) (SMP49681); Cardiolipin Biosynthesis CL(i-12:0/a-13:0/i-19:0/a-21:0) (SMP49682); Cardiolipin Biosynthesis CL(i-12:0/a-13:0/i-19:0/a-25:0) (SMP49683); Cardiolipin Biosynthesis CL(i-12:0/a-13:0/i-19:0/i-12:0) (SMP49684); Cardiolipin Biosynthesis CL(i-12:0/a-13:0/i-19:0/i-13:0) (SMP49685); Cardiolipin Biosynthesis CL(i-12:0/a-13:0/i-19:0/i-14:0) (SMP49686); Cardiolipin Biosynthesis CL(i-12:0/a-13:0/i-19:0/i-15:0) (SMP49687); Cardiolipin Biosynthesis CL(i-12:0/a-13:0/i-19:0/i-16:0) (SMP49688); Cardiolipin Biosynthesis CL(i-12:0/a-13:0/i-19:0/i-17:0) (SMP49689); Cardiolipin Biosynthesis CL(i-12:0/a-13:0/i-19:0/i-18:0) (SMP49690); Cardiolipin Biosynthesis CL(i-12:0/a-13:0/i-19:0/i-19:0) (SMP49691); Cardiolipin Biosynthesis CL(i-12:0/a-13:0/i-19:0/i-20:0) (SMP49692); Cardiolipin Biosynthesis CL(i-12:0/a-13:0/i-19:0/i-21:0) (SMP49693); Cardiolipin Biosynthesis CL(i-12:0/a-13:0/i-19:0/i-22:0) (SMP49694); Cardiolipin Biosynthesis CL(i-12:0/a-13:0/i-19:0/i-24:0) (SMP49695); Cardiolipin Biosynthesis CL(i-12:0/a-13:0/i-20:0/18:2(9Z,11Z)) (SMP49696); Cardiolipin Biosynthesis CL(i-12:0/a-13:0/i-20:0/a-13:0) (SMP49697); Cardiolipin Biosynthesis CL(i-12:0/a-13:0/i-20:0/a-15:0) (SMP49698); Cardiolipin Biosynthesis CL(i-12:0/a-13:0/i-20:0/a-17:0) (SMP49699); Cardiolipin Biosynthesis CL(i-12:0/a-13:0/i-20:0/a-21:0) (SMP49700); Cardiolipin Biosynthesis CL(i-12:0/a-13:0/i-20:0/a-25:0) (SMP49701); Cardiolipin Biosynthesis CL(i-12:0/a-13:0/i-20:0/i-12:0) (SMP49702); Cardiolipin Biosynthesis CL(i-12:0/a-13:0/i-20:0/i-13:0) (SMP49703); Cardiolipin Biosynthesis CL(i-12:0/a-13:0/i-20:0/i-14:0) (SMP49704); Cardiolipin Biosynthesis CL(i-12:0/a-13:0/i-20:0/i-15:0) (SMP49705); Cardiolipin Biosynthesis CL(i-12:0/a-13:0/i-20:0/i-16:0) (SMP49706); Cardiolipin Biosynthesis CL(i-12:0/a-13:0/i-20:0/i-17:0) (SMP49707); Cardiolipin Biosynthesis CL(i-12:0/a-13:0/i-20:0/i-18:0) (SMP49708); Cardiolipin Biosynthesis CL(i-12:0/a-13:0/i-20:0/i-19:0) (SMP49709); Cardiolipin Biosynthesis CL(i-12:0/a-13:0/i-20:0/i-20:0) (SMP49710); Cardiolipin Biosynthesis CL(i-12:0/a-13:0/i-20:0/i-21:0) (SMP49711); Cardiolipin Biosynthesis CL(i-12:0/a-13:0/i-20:0/i-22:0) (SMP49712); Cardiolipin Biosynthesis CL(i-12:0/a-13:0/i-20:0/i-24:0) (SMP49713); Cardiolipin Biosynthesis CL(i-12:0/a-13:0/i-21:0/18:2(9Z,11Z)) (SMP49714); Cardiolipin Biosynthesis CL(i-12:0/a-13:0/i-21:0/a-13:0) (SMP49715); Cardiolipin Biosynthesis CL(i-12:0/a-13:0/i-21:0/a-15:0) (SMP49716); Cardiolipin Biosynthesis CL(i-12:0/a-13:0/i-21:0/a-17:0) (SMP49717); Cardiolipin Biosynthesis CL(i-12:0/a-13:0/i-21:0/a-21:0) (SMP49718); Cardiolipin Biosynthesis CL(i-12:0/a-13:0/i-21:0/a-25:0) (SMP49719); Cardiolipin Biosynthesis CL(i-12:0/a-13:0/i-21:0/i-13:0) (SMP49720); Cardiolipin Biosynthesis CL(i-12:0/a-13:0/i-21:0/i-14:0) (SMP49721); Cardiolipin Biosynthesis CL(i-12:0/a-13:0/i-21:0/i-15:0) (SMP49722); Cardiolipin Biosynthesis CL(i-12:0/a-13:0/i-21:0/i-16:0) (SMP49723)

Protein: Glycerol-3-phosphate acyltransferase 1, mitochondrial (gene GPAM, UniProt Q9HCL2, HMDBP00838, locus 10q25.2); also called GPAT-1 (part 35 of 163)